Metabolic pathways - Xylocopilactobacillus apicola (part 2 of 3)
KEGG pathway xap01100
Organism: Xylocopilactobacillus apicola (Prokaryotes > Bacteria > Bacilli > Xylocopilactobacillus)
The steps and any description are KEGG's general ones. This genome's genes are matched to them by orthology.

Further reactions
  L-Lysine <=> D-Lysine (R00460, EC 5.1.1.10). Catalysed by amino-acid racemase: racD (XA3_04220).
  L-Histidinol phosphate <=> L-Histidinol. L-Histidinol phosphate + H2O <=> L-Histidinol + Orthophosphate (R03013, EC 3.1.3.15). Catalysed by histidinol-phosphatase (PHP family): hisK (XA3_13820).
  L-Glutamate <=> L-Glutamyl-tRNA(Glu). tRNA(Glu) + L-Glutamate + ATP <=> L-Glutamyl-tRNA(Glu) + Diphosphate + AMP (R05578, EC 6.1.1.24). Catalysed by nondiscriminating glutamyl-tRNA synthetase: gltX (XA3_13310).
  Coproporphyrinogen III <=> Protoporphyrinogen IX. Coproporphyrinogen III + 2 S-Adenosyl-L-methionine <=> Protoporphyrinogen IX + 2 CO2 + 2 L-Methionine + 2 5'-Deoxyadenosine (R06895, EC 1.3.98.3). Catalysed by oxygen-independent coproporphyrinogen III oxidase: XA3_07900.
  Uridine <=> alpha-D-Ribose 1-phosphate. Uridine + Orthophosphate <=> Uracil + alpha-D-Ribose 1-phosphate (R01876, EC 2.4.2.2). Catalysed by pyrimidine-nucleoside phosphorylase: pdp (XA3_04460).
  5-Amino-6-(5'-phospho-D-ribitylamino)uracil <=> 5-Amino-6-(1-D-ribitylamino)uracil. 5-Amino-6-(5'-phospho-D-ribitylamino)uracil + H2O <=> 5-Amino-6-(1-D-ribitylamino)uracil + Orthophosphate (R07280, EC 3.1.3.104). Catalysed by FMN hydrolase / 5-amino-6-(5-phospho-D-ribitylamino)uracil phosphatase: XA3_03100.
  Riboflavin <=> FMN. ATP + Riboflavin <=> ADP + FMN (R00549, EC 2.7.1.26). Catalysed by riboflavin kinase / FMN adenylyltransferase: ribF (XA3_07890).
  FMN <=> FAD. ATP + FMN <=> Diphosphate + FAD (R00161, EC 2.7.7.2). Catalysed by riboflavin kinase / FMN adenylyltransferase: ribF.
  Adenylyl-[sulfur-carrier protein] <=> Thiocarboxy-[sulfur-carrier protein]. [Enzyme]-S-sulfanylcysteine + Adenylyl-[sulfur-carrier protein] + Reduced acceptor <=> AMP + Thiocarboxy-[sulfur-carrier protein] + [Enzyme]-cysteine + Acceptor (R07461, EC 2.8.1.4). Catalysed by tRNA uracil 4-sulfurtransferase: thiI (XA3_07320).
  4-Amino-2-methyl-5-(phosphooxymethyl)pyrimidine <=> 4-Amino-5-hydroxymethyl-2-methylpyrimidine diphosphate. ATP + 4-Amino-2-methyl-5-(phosphooxymethyl)pyrimidine <=> ADP + 4-Amino-5-hydroxymethyl-2-methylpyrimidine diphosphate (R04509, EC 2.7.4.7). Catalysed by hydroxymethylpyrimidine/phosphomethylpyrimidine kinase: thiD (XA3_10400).
  L-Homoserine <=> O-Phospho-L-homoserine. ATP + L-Homoserine <=> ADP + O-Phospho-L-homoserine (R01771, EC 2.7.1.39). Catalysed by homoserine kinase: thrB (XA3_12540).
  L-Cystathionine <=> L-Homocysteine. L-Cystathionine + H2O <=> L-Homocysteine + Ammonia + Pyruvate (R01286, EC 4.4.1.13). Catalysed by cysteine-S-conjugate beta-lyase: XA3_01500, cblA2 (XA3_02870).
  3-Hydroxy-L-kynurenine <=> 3-Hydroxyanthranilate. 3-Hydroxy-L-kynurenine + H2O <=> 3-Hydroxyanthranilate + L-Alanine (R02668, EC 3.7.1.3). Catalysed by kynureninase: kynU (XA3_13970).
  Nicotinate D-ribonucleotide <=> Deamino-NAD+. ATP + Nicotinate D-ribonucleotide <=> Diphosphate + Deamino-NAD+ (R03005, EC 2.7.7.18). Catalysed by nicotinate-nucleotide adenylyltransferase: yccG (XA3_07560).
  L-Leucine <=> 4-Methyl-2-oxopentanoate. L-Leucine + 2-Oxoglutarate <=> 4-Methyl-2-oxopentanoate + L-Glutamate (R01090, EC 2.6.1.42). Catalysed by branched-chain amino acid aminotransferase: bcaT.
  D-Fructose 6-phosphate <=> D-Mannose 6-phosphate. D-Mannose 6-phosphate <=> D-Fructose 6-phosphate (R00772, EC 5.3.1.8). Catalysed by mannose-6-phosphate isomerase: pmi (XA3_17560).
  Anthraniloyl-CoA <=> 2-Methylquinolin-4-ol. Anthraniloyl-CoA + 2 Malonyl-CoA <=> 2-Methylquinolin-4-ol + 3 CO2 + 3 CoA (R12049, EC 2.3.1.-). Catalysed by acyl carrier protein: acpP (XA3_06080).
  Indoleglycerol phosphate <=> Indole. Indoleglycerol phosphate <=> Indole + D-Glyceraldehyde 3-phosphate (R02340, EC 4.2.1.20). Catalysed by tryptophan synthase alpha chain: trpA (XA3_21300).
  2-Dehydropantoate <=> (R)-Pantoate. (R)-Pantoate + NADP+ <=> 2-Dehydropantoate + NADPH + H+ (R02472, EC 1.1.1.169). Catalysed by 2-dehydropantoate 2-reductase: XA3_09690, XA3_09900.
  2-Oxo-3-hydroxy-4-phosphobutanoate <=> O-Phospho-4-hydroxy-L-threonine. O-Phospho-4-hydroxy-L-threonine + 2-Oxoglutarate <=> 2-Oxo-3-hydroxy-4-phosphobutanoate + L-Glutamate (R05085, EC 2.6.1.52). Catalysed by phosphoserine aminotransferase: serC.
  Inosine <=> Hypoxanthine. Inosine + Orthophosphate <=> Hypoxanthine + alpha-D-Ribose 1-phosphate (R01863, EC 2.4.2.1). Catalysed by purine-nucleoside phosphorylase: deoD.
  L-Glutamine <=> Carbamoyl phosphate. 2 ATP + L-Glutamine + HCO3- + H2O <=> 2 ADP + Orthophosphate + L-Glutamate + Carbamoyl phosphate (R00575, EC 6.3.5.5). Catalysed by carbamoyl-phosphate synthase small subunit: XA3_10440.
  Orotate + 5-Phospho-alpha-D-ribose 1-diphosphate <=> Orotidine 5'-phosphate. Orotidine 5'-phosphate + Diphosphate <=> Orotate + 5-Phospho-alpha-D-ribose 1-diphosphate (R01870, EC 2.4.2.10). Catalysed by orotate phosphoribosyltransferase: pyrE (XA3_17970).
  Orotidine 5'-phosphate <=> UMP. Orotidine 5'-phosphate <=> UMP + CO2 (R00965, EC 4.1.1.23). Catalysed by orotidine-5'-phosphate decarboxylase: pyrF (XA3_17980).
  Ammonia <=> L-Glutamine. ATP + L-Glutamate + Ammonia <=> ADP + Orthophosphate + L-Glutamine (R00253, EC 6.3.1.2). Catalysed by glutamine synthetase: XA3_08500.
  Indoleglycerol phosphate <=> L-Tryptophan. L-Serine + Indoleglycerol phosphate <=> L-Tryptophan + D-Glyceraldehyde 3-phosphate + H2O (R02722, EC 4.2.1.20). Catalysed by tryptophan synthase alpha chain: trpA.
  L-Arginine <=> L-Ornithine + Urea. L-Arginine + H2O <=> L-Ornithine + Urea (R00551, EC 3.5.3.1). Catalysed by arginase: XA3_11710.
  Ascorbate <=> L-Ascorbate 6-phosphate. Protein N(pi)-phospho-L-histidine + Ascorbate <=> Protein histidine + L-Ascorbate 6-phosphate (R07671, EC 2.7.1.194). Catalysed by ascorbate PTS system EIIB component: XA3_21270, XA3_21320; ascorbate PTS system EIIC component: XA3_21280, ulaA (XA3_21310).
  dTDP-glucose <=> dTDP-4-oxo-6-deoxy-D-glucose. dTDP-glucose <=> dTDP-4-oxo-6-deoxy-D-glucose + H2O (R06513, EC 4.2.1.46). Catalysed by dTDP-glucose 4,6-dehydratase: XA3_19120.
  Decaprenol phosphate + UDP-N-acetyl-D-glucosamine <=> GlcNAc-pyrophosphoryldecaprenol. UDP-N-acetyl-D-glucosamine + Decaprenol phosphate <=> UMP + GlcNAc-pyrophosphoryldecaprenol (R12075, EC 2.7.8.35). Catalysed by UDP-GlcNAc:undecaprenyl-phosphate/decaprenyl-phosphate GlcNAc-1-phosphate transferase: XA3_03800.
  S-Adenosyl-L-methionine <=> S-Adenosyl-L-homocysteine. S-Adenosyl-L-methionine + DNA cytosine <=> S-Adenosyl-L-homocysteine + 5-Methylcytosine in DNA (R04858, EC 2.1.1.37). Catalysed by DNA (cytosine-5)-methyltransferase 1: XA3_21190.
  (S)-1-Pyrroline-5-carboxylate <=> L-Proline. L-Proline + NADP+ <=> (S)-1-Pyrroline-5-carboxylate + NADPH + H+ (R01251, EC 1.5.1.2). Catalysed by pyrroline-5-carboxylate reductase: proC_1 (XA3_04420), proC_2 (XA3_09080).
  UDP-alpha-D-galactose <=> UDP-glucose. UDP-glucose <=> UDP-alpha-D-galactose (R00291, EC 5.1.3.2). Catalysed by UDP-glucose 4-epimerase: galE1 (XA3_02700), XA3_16850.
  1-Acyl-sn-glycerol 3-phosphate <=> Phosphatidate. Phosphatidate + CoA <=> 1-Acyl-sn-glycerol 3-phosphate + Acyl-CoA (R02241, EC 2.3.1.51). Catalysed by 1-acyl-sn-glycerol-3-phosphate acyltransferase: XA3_10570.
  (S)-1-Pyrroline-5-carboxylate <=> L-Proline. L-Proline + NAD+ <=> (S)-1-Pyrroline-5-carboxylate + NADH + H+ (R01248, EC 1.5.1.2). Catalysed by pyrroline-5-carboxylate reductase: proC_1, proC_2.
  4-Amino-5-hydroxymethyl-2-methylpyrimidine <=> 4-Amino-2-methyl-5-(phosphooxymethyl)pyrimidine. ATP + 4-Amino-5-hydroxymethyl-2-methylpyrimidine <=> ADP + 4-Amino-2-methyl-5-(phosphooxymethyl)pyrimidine (R03471, EC 2.7.1.49). Catalysed by hydroxymethylpyrimidine/phosphomethylpyrimidine kinase: thiD.
  Prephenate <=> 3-(4-Hydroxyphenyl)pyruvate. Prephenate + NAD+ <=> 3-(4-Hydroxyphenyl)pyruvate + CO2 + NADH + H+ (R01728, EC 1.3.1.12). Catalysed by prephenate dehydrogenase: XA3_16310.
  Phosphatidate <=> CDP-diacylglycerol. CTP + Phosphatidate <=> Diphosphate + CDP-diacylglycerol (R01799, EC 2.7.7.41). Catalysed by phosphatidate cytidylyltransferase: XA3_08320.
  L-Ornithine <=> D-Ornithine (R00672, EC 5.1.1.10). Catalysed by amino-acid racemase: racD.
  D-Glucose 1-phosphate <=> D-Glucose 6-phosphate (R08639, EC 5.4.2.2). Catalysed by phosphoglucomutase: XA3_04010.
  UDP-N-acetyl-alpha-D-glucosamine <=> UDP-N-acetyl-D-mannosamine (R00420, EC 5.1.3.14). Catalysed by UDP-N-acetylglucosamine 2-epimerase (non-hydrolysing): wecB (XA3_08540).
  D-Ribose 5-phosphate <=> 5-Phospho-alpha-D-ribose 1-diphosphate. ATP + D-Ribose 5-phosphate <=> AMP + 5-Phospho-alpha-D-ribose 1-diphosphate (R01049, EC 2.7.6.1). Catalysed by ribose-phosphate pyrophosphokinase: prs (XA3_08820).
  CoA <=> Acyl-carrier protein. CoA + Apo-[acyl-carrier protein] <=> Adenosine 3',5'-bisphosphate + Acyl-carrier protein (R01625, EC 2.7.8.7). Catalysed by holo-[acyl-carrier protein] synthase: acpS (XA3_07670).
  Propanoyl-CoA <=> Propanoyl phosphate. Propanoyl-CoA + Orthophosphate <=> Propanoyl phosphate + CoA (R00921, EC 2.3.1.8). Catalysed by phosphate acetyltransferase: pta.
  L-Glutamate <=> L-Glutamine. L-Glutamine + H2O <=> L-Glutamate + Ammonia (R00256, EC 6.3.5.5). Catalysed by carbamoyl-phosphate synthase small subunit: XA3_10440.
  2-Oxoglutaramate <=> 2-Oxoglutarate. 2-Oxoglutaramate + H2O <=> 2-Oxoglutarate + Ammonia (R00269, EC 3.5.1.3). Catalysed by omega-amidase: XA3_04470.
  L-Glutamate <=> D-Glutamate (R00260, EC 5.1.1.3). Catalysed by glutamate racemase: XA3_12280.
  Glycine <=> L-Threonine. L-Threonine <=> Glycine + Acetaldehyde (R00751, EC 4.1.2.48). Catalysed by threonine aldolase: XA3_17180.
  Ammonia <=> Carbamoyl phosphate. ATP + Ammonia + HCO3- <=> ADP + Carbamoyl phosphate + H2O (R00150, EC 2.7.2.2). Catalysed by carbamate kinase: arcC1 (XA3_05260).
  L-Aspartate <=> D-Aspartate (R00491, EC 5.1.1.13). Catalysed by aspartate racemase: XA3_05330.
  Pyruvate <=> Acetyl phosphate. Pyruvate + Orthophosphate + Oxygen <=> Acetyl phosphate + Hydrogen peroxide + CO2 (R00207, EC 1.2.3.3). Catalysed by pyruvate oxidase: XA3_02770, XA3_02780.
  Acetyl phosphate <=> Acetate. Acetyl phosphate + H2O <=> Acetate + Orthophosphate (R00317, EC 3.6.1.7). Catalysed by acylphosphatase: acyP (XA3_07640).
  Pyruvate <=> Acetyl-CoA. Acetyl-CoA + Formate <=> CoA + Pyruvate (R00212, EC 2.3.1.54). Catalysed by formate C-acetyltransferase: XA3_10280.
  Pyruvate <=> (S)-Lactate. (S)-Lactate + NAD+ <=> Pyruvate + NADH + H+ (R00703, EC 1.1.1.27). Catalysed by L-lactate dehydrogenase: ldh (XA3_07710), hicD2_1 (XA3_20280), hicD2_2 (XA3_20290).
  Pyruvate <=> (R)-Lactate. (R)-Lactate + NAD+ <=> Pyruvate + NADH + H+ (R00704, EC 1.1.1.28). Catalysed by D-lactate dehydrogenase: ldhA_2 (XA3_04330).
  Pyruvate <=> L-Cysteine. L-Cysteine + H2O <=> Hydrogen sulfide + Pyruvate + Ammonia (R00782, EC 4.4.1.13). Catalysed by cysteine-S-conjugate beta-lyase: XA3_01500, cblA2.
  L-Cystine <=> Thiocysteine. L-Cystine + H2O <=> Pyruvate + Ammonia + Thiocysteine (R02408, EC 4.4.1.13). Catalysed by cysteine-S-conjugate beta-lyase: XA3_01500, cblA2.
  D-Alanine <=> D-Alanyl-D-alanine. ATP + 2 D-Alanine <=> ADP + Orthophosphate + D-Alanyl-D-alanine (R01150, EC 6.3.2.4). Catalysed by D-alanine-D-alanine ligase: ddl (XA3_14230).
  D-Alanine <=> O-D-Alanyl-poly(ribitol phosphate). ATP + D-Alanine + Poly(ribitol phosphate) <=> AMP + Diphosphate + O-D-Alanyl-poly(ribitol phosphate) (R02718, EC 6.1.1.13). Catalysed by D-alanine--poly(phosphoribitol) ligase subunit 1: dltA (XA3_05670); D-alanine--poly(phosphoribitol) ligase subunit 2: dltC (XA3_05650).
  L-Cysteine <=> D-Cysteine (R00903, EC 5.1.1.10). Catalysed by amino-acid racemase: racD.
  L-Cysteine + [Enzyme]-cysteine <=> [Enzyme]-S-sulfanylcysteine. [Enzyme]-cysteine + L-Cysteine <=> [Enzyme]-S-sulfanylcysteine + L-Alanine (R07460, EC 2.8.1.7). Catalysed by cysteine desulfurase: nifS_1 (XA3_06780), nifS_2 (XA3_07310).
  Phosphoenolpyruvate <=> Pyruvate. Nucleoside triphosphate + Pyruvate <=> NDP + Phosphoenolpyruvate (R02320, EC 2.7.1.40). Catalysed by pyruvate kinase: XA3_11110.
  L-Glutamine <=> D-Glutamine (R00579, EC 5.1.1.10). Catalysed by amino-acid racemase: racD.
  (S)-Malate <=> (S)-Lactate. (S)-Malate <=> (S)-Lactate + CO2 (R11074, EC 4.1.1.101). Catalysed by malolactic enzyme: XA3_01220.
  Isoquercitrin <=> Rutin. Rutin + H2O <=> Isoquercitrin + beta-L-Rhamnose (R13063, EC 3.2.1.40). Catalysed by alpha-L-rhamnosidase: XA3_13930.
  GTP <=> Guanosine 3'-diphosphate 5'-triphosphate. ATP + GTP <=> AMP + Guanosine 3'-diphosphate 5'-triphosphate (R00429, EC 2.7.6.5). Catalysed by GTP diphosphokinase / guanosine-3',5'-bis(diphosphate) 3'-diphosphatase: XA3_05600; GTP pyrophosphokinase: XA3_05180, XA3_14570.
  Guanosine 3'-diphosphate 5'-triphosphate <=> Guanosine 3',5'-bis(diphosphate). Guanosine 3'-diphosphate 5'-triphosphate + H2O <=> Guanosine 3',5'-bis(diphosphate) + Orthophosphate (R03409, EC 3.6.1.11, 3.6.1.40). Catalysed by exopolyphosphatase / guanosine-5'-triphosphate,3'-diphosphate pyrophosphatase: ppx1 (XA3_14840).
  Guanosine 3',5'-bis(diphosphate) <=> GDP. Guanosine 3',5'-bis(diphosphate) + H2O <=> GDP + Diphosphate (R00336, EC 3.1.7.2). Catalysed by GTP diphosphokinase / guanosine-3',5'-bis(diphosphate) 3'-diphosphatase: XA3_05600.
  GDP <=> GTP. GTP + Pyruvate <=> GDP + Phosphoenolpyruvate (R00430, EC 2.7.1.40). Catalysed by pyruvate kinase: XA3_11110.
  Guanine <=> GMP. GMP + Diphosphate <=> Guanine + 5-Phospho-alpha-D-ribose 1-diphosphate (R01229, EC 2.4.2.22, 2.4.2.8). Catalysed by hypoxanthine phosphoribosyltransferase: XA3_07780; xanthine phosphoribosyltransferase: xpt (XA3_19160).
  Xanthine <=> Xanthosine 5'-phosphate. Xanthosine 5'-phosphate + Diphosphate <=> Xanthine + 5-Phospho-alpha-D-ribose 1-diphosphate (R02142, EC 2.4.2.22, 2.4.2.8). Catalysed by hypoxanthine phosphoribosyltransferase: XA3_07780; xanthine phosphoribosyltransferase: xpt.
  Xanthosine <=> Xanthine. Xanthosine + Orthophosphate <=> Xanthine + alpha-D-Ribose 1-phosphate (R02297, EC 2.4.2.1). Catalysed by purine-nucleoside phosphorylase: deoD.
  dGTP <=> dGMP. dGTP + H2O <=> dGMP + Diphosphate (R01855, EC 3.6.1.-). Catalysed by XTP/dITP diphosphohydrolase: XA3_12290.
  Deoxyguanosine <=> Guanine. Deoxyguanosine + Orthophosphate <=> Guanine + 2-Deoxy-D-ribose 1-phosphate (R01969, EC 2.4.2.1). Catalysed by purine-nucleoside phosphorylase: deoD.
  GTP <=> dGTP. GTP + Formate <=> dGTP + CO2 + H2O (R11633, EC 1.1.98.6). Catalysed by ribonucleoside-triphosphate reductase (formate): nrdD (XA3_14620).
  Dihydrofolate <=> Folate. Dihydrofolate + NAD+ <=> Folate + NADH + H+ (R02235, EC 1.5.1.3). Catalysed by dihydrofolate reductase: dfrA.
  Folate <=> Tetrahydrofolate. Tetrahydrofolate + 2 NAD+ <=> Folate + 2 NADH + 2 H+ (R00937, EC 1.5.1.3). Catalysed by dihydrofolate reductase: dfrA.
  Folinic acid <=> 5,10-Methenyltetrahydrofolate. ATP + Folinic acid + H+ <=> ADP + Orthophosphate + 5,10-Methenyltetrahydrofolate (R02301, EC 6.3.3.2). Catalysed by 5-formyltetrahydrofolate cyclo-ligase: XA3_14420.
  Tetrahydrofolate <=> 10-Formyltetrahydrofolate. L-Methionyl-tRNA + 10-Formyltetrahydrofolate <=> Tetrahydrofolate + N-Formylmethionyl-tRNA (R03940, EC 2.1.2.9). Catalysed by methionyl-tRNA formyltransferase: fmt (XA3_05970).
  Folate <=> Tetrahydrofolate. Tetrahydrofolate + 2 NADP+ <=> Folate + 2 NADPH + 2 H+ (R00940, EC 1.5.1.3). Catalysed by dihydrofolate reductase: dfrA.
  Dihydrofolate <=> Folate. Dihydrofolate + NADP+ <=> Folate + NADPH + H+ (R02236, EC 1.5.1.3). Catalysed by dihydrofolate reductase: dfrA.
  Adenosine <=> Adenine. Adenosine + Orthophosphate <=> Adenine + alpha-D-Ribose 1-phosphate (R01561, EC 2.4.2.1). Catalysed by purine-nucleoside phosphorylase: deoD.
  AMP <=> Adenine. AMP + Diphosphate <=> Adenine + 5-Phospho-alpha-D-ribose 1-diphosphate (R00190, EC 2.4.2.7). Catalysed by adenine phosphoribosyltransferase: apt (XA3_07970).
  dATP <=> dADP. dATP + Pyruvate <=> dADP + Phosphoenolpyruvate (R01138, EC 2.7.1.40). Catalysed by pyruvate kinase: XA3_11110.
  dADP <=> dAMP. ATP + dAMP <=> ADP + dADP (R01547, EC 2.7.4.3). Catalysed by adenylate kinase: adk.
  Deoxyadenosine <=> Adenine. Deoxyadenosine + Orthophosphate <=> Adenine + 2-Deoxy-D-ribose 1-phosphate (R02557, EC 2.4.2.1). Catalysed by purine-nucleoside phosphorylase: deoD.
  ATP <=> dATP. ATP + Formate <=> dATP + CO2 + H2O (R11634, EC 1.1.98.6). Catalysed by ribonucleoside-triphosphate reductase (formate): nrdD.
  1-(5'-Phosphoribosyl)-5-amino-4-imidazolecarboxamide <=> 5-Amino-4-imidazolecarboxyamide. 1-(5'-Phosphoribosyl)-5-amino-4-imidazolecarboxamide + Diphosphate <=> 5-Amino-4-imidazolecarboxyamide + 5-Phospho-alpha-D-ribose 1-diphosphate (R04378, EC 2.4.2.7). Catalysed by adenine phosphoribosyltransferase: apt.
  Hypoxanthine <=> Deoxyinosine. Deoxyinosine + Orthophosphate <=> Hypoxanthine + 2-Deoxy-D-ribose 1-phosphate (R02748, EC 2.4.2.1). Catalysed by purine-nucleoside phosphorylase: deoD.
  IMP <=> Hypoxanthine. IMP + Diphosphate <=> Hypoxanthine + 5-Phospho-alpha-D-ribose 1-diphosphate (R01132, EC 2.4.2.8). Catalysed by hypoxanthine phosphoribosyltransferase: XA3_07780.
  IMP <=> GMP. IMP + Ammonia + NADP+ <=> GMP + NADPH + H+ (R01134, EC 1.7.1.7). Catalysed by GMP reductase: guaC (XA3_12440).
  Dimethylallyl diphosphate <=> tRNA containing 6-isopentenyladenosine. Dimethylallyl diphosphate + tRNA adenine <=> Diphosphate + tRNA containing 6-isopentenyladenosine (R01122, EC 2.5.1.75). Catalysed by tRNA dimethylallyltransferase: miaA (XA3_08480).
  2-Oxobutanoate <=> Propanoyl-CoA. 2-Oxobutanoate + CoA <=> Propanoyl-CoA + Formate (R06987, EC 2.3.1.54). Catalysed by formate C-acetyltransferase: XA3_10280.
  D-Fructose <=> D-Fructose 6-phosphate. ATP + D-Fructose <=> ADP + D-Fructose 6-phosphate (R00760, EC 2.7.1.4). Catalysed by fructokinase: XA3_05090, XA3_10220.
  D-Fructose 1-phosphate <=> D-Fructose 1,6-bisphosphate. ATP + D-Fructose 1-phosphate <=> ADP + D-Fructose 1,6-bisphosphate (R13203, EC 2.7.1.56). Catalysed by 1-phosphofructokinase: fruB (XA3_13780).
  D-Mannose <=> D-Mannose 6-phosphate. Protein N(pi)-phospho-L-histidine + D-Mannose <=> Protein histidine + D-Mannose 6-phosphate (R02630, EC 2.7.1.191). Catalysed by mannose PTS system EIIA component: XA3_01530, XA3_13390, XA3_14190; mannose PTS system EIIC component: XA3_01550, XA3_13410; mannose PTS system EIID component: XA3_01560, PTS-EII_2 (XA3_13400).
  D-Fructose <=> D-Fructose 1-phosphate. Protein N(pi)-phospho-L-histidine + D-Fructose <=> Protein histidine + D-Fructose 1-phosphate (R03232, EC 2.7.1.202). Catalysed by fructose PTS system EIIA component: XA3_05150; fructose PTS system EIIB component: XA3_05140; fructose PTS system EIIBC or EIIC component: XA3_05130, XA3_13790, XA3_16210.
  beta-D-Glucose <=> beta-D-Glucose 6-phosphate. ATP + beta-D-Glucose <=> ADP + beta-D-Glucose 6-phosphate (R01600, EC 2.7.1.2). Catalysed by glucokinase: XA3_08380, glcK.
  alpha-D-Glucose 6-phosphate <=> alpha-D-Glucose. Protein N(pi)-phospho-L-histidine + D-Glucose <=> Protein histidine + alpha-D-Glucose 6-phosphate (R02738, EC 2.7.1.199). Catalysed by sugar PTS system EIIA component: XA3_01710, yedE (XA3_21040).
  Cytidine <=> Uridine. Cytidine + H2O <=> Uridine + Ammonia (R01878, EC 3.5.4.5). Catalysed by cytidine deaminase: cdd (XA3_10690).
  Cytidine <=> Cytosine. Cytidine + Orthophosphate <=> Cytosine + alpha-D-Ribose 1-phosphate (R02296, EC 2.4.2.2). Catalysed by pyrimidine-nucleoside phosphorylase: pdp.
  CDP <=> CMP. ATP + CMP <=> ADP + CDP (R00512, EC 2.7.4.25). Catalysed by CMP/dCMP kinase: cmk (XA3_11020).
  dUDP <=> dUMP. ATP + dUMP <=> ADP + dUDP (R02098, EC 2.7.4.9). Catalysed by dTMP kinase: tmk.
  dUTP <=> UTP. UTP + Formate <=> dUTP + CO2 + H2O (R11635, EC 1.1.98.6). Catalysed by ribonucleoside-triphosphate reductase (formate): nrdD.
  CTP <=> dCTP. CTP + Formate <=> dCTP + CO2 + H2O (R11636, EC 1.1.98.6). Catalysed by ribonucleoside-triphosphate reductase (formate): nrdD.
  5-Aminopentanoate <=> D-Proline (R02825, EC 1.21.4.1). Catalysed by D-proline reductase (dithiol) PrdA: prdA (XA3_00560); D-proline reductase (dithiol) PrdB: prdB (XA3_00540).
  L-Serine <=> D-Serine (R00589, EC 5.1.1.10). Catalysed by amino-acid racemase: racD.
  D-Serine <=> Pyruvate. D-Serine <=> Pyruvate + Ammonia (R00221, EC 4.3.1.18). Catalysed by D-serine dehydratase: dsdA (XA3_10110).
  Chitobiose <=> N-Acetyl-D-glucosamine. Chitobiose + H2O <=> 2 N-Acetyl-D-glucosamine (R00022, EC 3.2.1.52). Catalysed by beta-N-acetylhexosaminidase: XA3_13870.
  Hydroxyproline <=> L-1-Pyrroline-3-hydroxy-5-carboxylate. Hydroxyproline + NAD+ <=> L-1-Pyrroline-3-hydroxy-5-carboxylate + NADH + H+ (R03291, EC 1.5.1.2). Catalysed by pyrroline-5-carboxylate reductase: proC_1, proC_2.
  Hydroxyproline <=> L-1-Pyrroline-3-hydroxy-5-carboxylate. Hydroxyproline + NADP+ <=> L-1-Pyrroline-3-hydroxy-5-carboxylate + NADPH + H+ (R03293, EC 1.5.1.2). Catalysed by pyrroline-5-carboxylate reductase: proC_1, proC_2.
  L-Proline <=> D-Proline (R01255, EC 5.1.1.4). Catalysed by proline racemase: XA3_00510.
  alpha-D-Ribose 1-phosphate <=> D-Ribose 5-phosphate (R01057, EC 5.4.2.2, 5.4.2.7). Catalysed by phosphoglucomutase: XA3_04010; phosphopentomutase: deoB (XA3_04450).
  UMP <=> Uracil. UMP + Diphosphate <=> Uracil + 5-Phospho-alpha-D-ribose 1-diphosphate (R00966, EC 2.4.2.9). Catalysed by uracil phosphoribosyltransferase: upp (XA3_07090); pyrimidine operon attenuation protein / uracil phosphoribosyltransferase: pyrR (XA3_10450).
  Riboflavin <=> FMN. FMN + H2O <=> Riboflavin + Orthophosphate (R00548, EC 3.1.3.102). Catalysed by FMN hydrolase / 5-amino-6-(5-phospho-D-ribitylamino)uracil phosphatase: XA3_03100.
  Thiamin diphosphate <=> Thiamin triphosphate. Thiamin diphosphate + ADP <=> Thiamin triphosphate + AMP (R11319, EC 2.7.4.3). Catalysed by adenylate kinase: adk.
  Menaquinone <=> Menaquinol. Menaquinone + H+ + NADH <=> Menaquinol + NAD+ (R02964, EC 1.6.5.2). Catalysed by NAD(P)H dehydrogenase (quinone): XA3_14210, XA3_16500; NAD(P)H dehydrogenase (quinone): XA3_02880.
  meso-2,6-Diaminoheptanedioate <=> UDP-N-acetylmuramoyl-L-alanyl-gamma-D-glutamyl-meso-2,6-diaminopimelate. ATP + UDP-N-acetylmuramoyl-L-alanyl-D-glutamate + meso-2,6-Diaminoheptanedioate <=> ADP + Orthophosphate + UDP-N-acetylmuramoyl-L-alanyl-gamma-D-glutamyl-meso-2,6-diaminopimelate (R02788, EC 6.3.2.13). Catalysed by UDP-N-acetylmuramoyl-L-alanyl-D-glutamate--2,6-diaminopimelate ligase: murE_2 (XA3_05320).
  UDP-N-acetylmuramoyl-L-alanyl-gamma-D-glutamyl-meso-2,6-diaminopimelate <=> UDP-N-acetylmuramoyl-L-alanyl-D-glutamyl-6-carboxy-L-lysyl-D-alanyl-D-alanine. ATP + UDP-N-acetylmuramoyl-L-alanyl-gamma-D-glutamyl-meso-2,6-diaminopimelate + D-Alanyl-D-alanine <=> ADP + Orthophosphate + UDP-N-acetylmuramoyl-L-alanyl-D-glutamyl-6-carboxy-L-lysyl-D-alanyl-D-alanine (R04617, EC 6.3.2.10). Catalysed by UDP-N-acetylmuramoyl-tripeptide--D-alanyl-D-alanine ligase: murF (XA3_09130).
  UDP-N-acetylmuramoyl-L-alanyl-D-glutamyl-6-carboxy-L-lysyl-D-alanyl-D-alanine <=> Undecaprenyl-diphospho-N-acetylmuramoyl-L-alanyl-D-glutamyl-meso-2,6-diaminopimeloyl-D-alanyl-D-alanine. UDP-N-acetylmuramoyl-L-alanyl-D-glutamyl-6-carboxy-L-lysyl-D-alanyl-D-alanine + di-trans,poly-cis-Undecaprenyl phosphate <=> UMP + Undecaprenyl-diphospho-N-acetylmuramoyl-L-alanyl-D-glutamyl-meso-2,6-diaminopimeloyl-D-alanyl-D-alanine (R05630, EC 2.7.8.13). Catalysed by phospho-N-acetylmuramoyl-pentapeptide-transferase: mraY (XA3_07440).
  Undecaprenyl-diphospho-N-acetylmuramoyl-L-alanyl-D-glutamyl-meso-2,6-diaminopimeloyl-D-alanyl-D-alanine <=> Undecaprenyl-diphospho-N-acetylmuramoyl-(N-acetylglucosamine)-L-alanyl-D-glutamyl-meso-2,6-diaminopimeloyl-D-alanyl-D-alanine. Undecaprenyl-diphospho-N-acetylmuramoyl-L-alanyl-D-glutamyl-meso-2,6-diaminopimeloyl-D-alanyl-D-alanine + UDP-N-acetyl-alpha-D-glucosamine <=> Undecaprenyl-diphospho-N-acetylmuramoyl-(N-acetylglucosamine)-L-alanyl-D-glutamyl-meso-2,6-diaminopimeloyl-D-alanyl-D-alanine + UDP (R05032, EC 2.4.1.227). Catalysed by UDP-N-acetylglucosamine--N-acetylmuramyl-(pentapeptide) pyrophosphoryl-undecaprenol N-acetylglucosamine transferase: murG (XA3_07460).
  Sucrose <=> D-Glucose + D-Fructose. Sucrose + H2O <=> D-Fructose + D-Glucose (R00801, EC 3.2.1.26). Catalysed by beta-fructofuranosidase: XA3_05110, XA3_09740, XA3_09960, scrB-1 (XA3_13210), XA3_14140.
  alpha,alpha'-Trehalose 6-phosphate <=> D-Glucose. H2O + alpha,alpha'-Trehalose 6-phosphate <=> D-Glucose + D-Glucose 6-phosphate (R00837, EC 3.2.1.122). Catalysed by maltose-6'-phosphate glucosidase: malH (XA3_01740), simA (XA3_03470).
